Drug metabolism - other enzymes in Borrelia turicatae
Subsystem of 142.3 (emmamglass/Bacterial_Pathogens_GENRE_Database), a genome-scale metabolic model of Borrelia turicatae. It holds 8 reactions and 8 genes.
The model file names no subsystems; reactions are grouped by the subsystem or pathway that their identifiers have in BiGG, VMH, KEGG or MetaCyc, so a group may be only a fragment of its pathway.
Gene identifiers with a prefix, such as geo:Geob_1621, appear to be sequence matches in KEGG and can belong to other species.

1. 6-Methylthiopurine 5'-Monophosphate Ribonucleotide:Diphosphate Phospho-D-Ribosyltransferase, EC 2.4.2.8
   6-Methylmercaptopurine + PRPP <=> 6-Methylthioinosine-5'-monophosphate + PPi + H+  (cytosol)
   Genes: geo:Geob_1621 or btu:BT0421A

2. 6-Thioinosine 5'-Monophosphate:Diphosphate Phospho-D-Ribosyltransferase, EC 2.4.2.8
   Mercaptopurine + PRPP <=> 6-Thioinosine 5'-monophosphate + PPi + H+  (cytosol)
   Genes: geo:Geob_1621 or btu:BT0421A

3. 6-thioinosine 5'-monophosphate:NAD+ oxidoreductase, EC 1.1.1.205
   H2O + NAD + 6-Thioinosine 5'-monophosphate <=> 6-Thioxanthine 5'-monophosphate + NADH + H+  (cytosol)
   Genes: egv:EGCR1_12365 or btu:BT0_B04

4. 6-Thioxanthine 5'-Monophosphate:L-Glutamine Amido-Ligase (Amp-Forming), EC 6.3.5.2
   H2O + ATP + L-Glutamine + 6-Thioxanthine 5'-monophosphate <=> 6-Thioguanosine monophosphate + PPi + AMP + L-Glutamate + 3 H+  (cytosol)
   Genes: btu:BT0_B05

5. 6-Thioguanosine Monophosphate:Diphosphate Phospho-D-Ribosyltransferase, EC 2.4.2.8
   Thioguanine + PRPP <=> 6-Thioguanosine monophosphate + PPi + H+  (cytosol)
   Genes: geo:Geob_1621 or btu:BT0421A

6. ATP:5-fluorouridine 5'-phosphotransferase, EC 2.7.1.48
   5-Fluorouridine + ATP <=> 5-Fluorouridine monophosphate + ADP + H+  (cytosol)
   Genes: btu:BT0015

7. 5'-deoxy-5-fluorocytidine aminohydrolase, EC 3.5.4.5
   5'-Deoxy-5-fluorocytidine + H2O + H+ <=> Doxifluridine + NH3  (cytosol)
   Genes: btu:BT0618

8. ATP:5-fluorodeoxyuridine 5'-phosphotransferase, EC 2.7.1.21
   Floxuridine + ATP <=> 5-Fluorodeoxyuridine monophosphate + ADP + H+  (cytosol)
   Genes: btu:BT0791

Genes: geo:Geob_1621, btu:BT0421A, btu:BT0015, egv:EGCR1_12365, btu:BT0_B04, btu:BT0618, btu:BT0_B05, btu:BT0791